A KEGG organism pathway
Organism: Allobosea sp. RAC05 (Prokaryotes > Bacteria > Alphaproteobacteria > Allobosea)
Projected from a reference pathway through KEGG orthologs, so not all of it need apply to this organism.

[Genes]
- BSY19_3378: flagellar hook-basal body complex FliE family protein [K02408]
- BSY19_108: flagellar hook-basal body complex FliE family protein [K02408]
- fliF (BSY19_3878): flagellar M-ring protein FliF [K02409]
- fliF (BSY19_135): flagellar M-ring protein FliF [K02409]
- fliG (BSY19_3876): flagellar motor switch protein FliG [K02410]
- BSY19_132: fliG middle domain protein [K02410]
- BSY19_3875: flagellar assembly FliH family protein [K02411]
- fliI (BSY19_3863): flagellar protein export ATPase FliI [K02412; EC 7.4.2.8]
- fliI (BSY19_125): flagellar protein export ATPase FliI [K02412; EC 7.4.2.8]
- fliJ (BSY19_3864): flagellar export protein FliJ [K02413]
- BSY19_3881: flagellar hook-length control FliK family protein [K02414]
- fliL (BSY19_3368): flagellar FliL protein [K02415]
- BSY19_102: flagellar basal body-associated FliL family protein [K02415]
- fliM (BSY19_3369): flagellar motor switch protein FliM [K02416]
- BSY19_129: flagellar motor switch FliM family protein [K02416]
- fliN (BSY19_3874): flagellar motor switch protein FliN [K02417]
- BSY19_3104: surface presentation of antigens family protein [K02417]
- fliN (BSY19_131): flagellar motor switch protein FliN [K02417]
- BSY19_3375: flagellar biosynthesis, FliO family protein [K02418]
- fliP (BSY19_3374): flagellar biosynthetic protein FliP [K02419]
- fliP (BSY19_101): flagellar biosynthetic protein FliP [K02419]
- fliQ (BSY19_3379): flagellar biosynthetic protein FliQ [K02420]
- BSY19_118: bacterial export s, 3 family protein [K02420]
- fliR (BSY19_3380): flagellar biosynthetic protein FliR [K02421]
- BSY19_120: bacterial export s, 1 family protein [K02421]
- flhA (BSY19_3870): flagellar biosynthesis protein FlhA [K02400]
- flhA (BSY19_119): flagellar biosynthesis protein FlhA [K02400]
- flhB (BSY19_3381): flagellar biosynthetic protein FlhB [K02401]
- BSY19_133: flhB HrpN YscU SpaS family protein [K02401]
- flgA (BSY19_3365): flagella basal body P-ring formation protein FlgA [K02386]
- flgA (BSY19_106): flagella basal body P-ring formation protein FlgA [K02386]
- BSY19_3376: flagella basal body rod family protein [K02387]
- BSY19_110: flagella basal body rod family protein [K02387]
- flgC (BSY19_3377): flagellar basal-body rod protein FlgC [K02388]
- flgC (BSY19_109): flagellar basal-body rod protein FlgC [K02388]
- BSY19_3880: hypothetical protein [K02389]
- BSY19_117: hypothetical protein [K02389]
- BSY19_2107: hypothetical protein [K02389]
- BSY19_3407: flagellar hook-basal body family protein [K02390]
- BSY19_112: flagellar hook-basal body family protein [K02390]
- BSY19_2106: flagellar hook-basal body family protein [K02390]
- flgF (BSY19_3367): flagellar basal-body rod protein FlgF [K02391]
- flgF (BSY19_126): flagellar basal-body rod protein FlgF [K02391]
- flgG (BSY19_3366): flagellar basal-body rod protein FlgG [K02392]
- flgG (BSY19_107): flagellar basal-body rod protein FlgG [K02392]
- BSY19_3364: flagellar L-ring family protein [K02393]
- BSY19_103: flagellar L-ring family protein [K02393]
- BSY19_3397: flagellar P-ring family protein [K02394]
- BSY19_105: flagellar P-ring family protein [K02394]
- BSY19_3398: rod binding family protein [K02395]
- BSY19_122: rod binding family protein [K02395]
- flgK (BSY19_3406): flagellar hook-associated protein FlgK [K02396]
- flgK (BSY19_113): flagellar hook-associated protein FlgK [K02396]
- flgK (BSY19_2103): flagellar hook-associated protein FlgK [K02396]
- BSY19_114: hypothetical protein [K02397]
- BSY19_2102: hypothetical protein [K02397]
- BSY19_3405: hypothetical protein [K02397]
- BSY19_134: hypothetical protein [K02406]
- BSY19_2111: hypothetical protein [K02406]
- BSY19_3401: hypothetical protein [K02406]
- BSY19_3402: hypothetical protein [K02406]
- BSY19_2110: flagellar hook-associated family protein [K02407]
- BSY19_2109: flagellar FliS family protein [K02422]
- motA (BSY19_54): flagellar motor stator protein MotA [K02556]
- BSY19_67: motA/TolQ/ExbB proton channel family protein [K02556]
- motA (BSY19_128): flagellar motor stator protein MotA [K02556]
- BSY19_4152: ompA family protein [K02557]
- BSY19_55: membrane MotB of proton-channel complex MotA/MotB family protein [K02557]
- BSY19_137: membrane MotB of proton-channel complex MotA/MotB family protein [K02557]
- BSY19_68: ompA family protein [K02557]
- BSY19_138: hypothetical protein [K10564]
- BSY19_139: flagellar hook-length control FliK family protein [K10565]
- BSY19_4906: RNA polymerase sigma factor, sigma-70 family protein [K03086]
- rpoD (BSY19_3651): RNA polymerase sigma factor RpoD [K03086]
- rpoN (BSY19_1246): RNA polymerase sigma-54 factor [K03092]
- BSY19_3873: AAA domain family protein [K10943]

This pathway is Flagellar assembly - Allobosea sp. RAC05.
KEGG pathway bos02040
Class: Cellular Processes > Cell motility
